ROS detoxification in Bacillus cereus Q1
Subsystem of AGORA2 Bacillus cereus Q1, a genome-scale metabolic model of Bacillus cereus Q1, version 2.01. It holds 3 reactions and 24 genes.

1. Superoxide Dismutase, EC 1.15.1.1
   2 H+ + 2 superoxide → Hydrogen peroxide + O2  (cytosol)
   Genes: (BCQ_RS26725 or BCQ_RS20565) or BCQ_RS07795 or BCQ_RS23945

2. hydrogen peroxide reductase (thioredoxin), EC 1.11.1.7
   Hydrogen peroxide + Reduced thioredoxin → 2 H2O + Oxidized thioredoxin  (cytosol)
   Genes: BCQ_RS10825 or WP_001053212.1 or BCQ_RS02390 or BCQ_RS11320 or WP_000634899.1 or BCQ_RS07370 or BCQ_RS06615 or WP_000509955.1 or WP_000841314.1 or BCQ_RS21915 or BCQ_RS04265 or BCQ_RS24340

3. Hydrogen-Peroxide:Hydrogen-Peroxide Oxidoreductase Ec:1.11.1.6
   2 Hydrogen peroxide → 2 H2O + O2  (cytosol)
   Genes: (BCQ_RS14315 or BCQ_RS04680 or WP_000500346.1 or WP_000392238.1 or BCQ_RS14950 or WP_001069155.1 or WP_000344202.1 or BCQ_RS06135) or (WP_000500346.1 or BCQ_RS04680 or BCQ_RS14315 or BCQ_RS06135 or WP_000344202.1 or WP_000392238.1 or BCQ_RS14950 or WP_001069155.1)

Genes: BCQ_RS26725, BCQ_RS20565, BCQ_RS07795, BCQ_RS23945, BCQ_RS10825, WP_001053212.1, BCQ_RS02390, BCQ_RS11320, WP_000634899.1, BCQ_RS07370, BCQ_RS06615, WP_000509955.1, WP_000841314.1, BCQ_RS21915, BCQ_RS04265, BCQ_RS24340, BCQ_RS14315, BCQ_RS04680, WP_000500346.1, WP_000392238.1, BCQ_RS14950, WP_001069155.1, WP_000344202.1, BCQ_RS06135